Lysine metabolism in Bacillus cereus VD148
Subsystem of AGORA2 Bacillus cereus VD148, a genome-scale metabolic model of Bacillus cereus VD148, version 2.01. It holds 16 reactions and 34 genes.

reaction | equation | compartment | EC | gene rule | PMID
3-aminobutyryl-CoA ammonia-lyase | L-3-Aminobutyryl-CoA + H+ -> crotonoyl-CoA(4-) + Ammonium | cytosol | 4.3.1.14 | WP_000658443.1 | -
Lysine biosynthesis AAA pathway 2/AcetylCoA to Lysine | N2-Acetyl-L-aminoadipyl-delta-phosphate + NADPH -> N2-Acetyl-L-aminoadipate semialdehyde + NADP+ + phosphate | cytosol | - | IK3_RS15610 or WP_000414844.1 or IK3_RS08645 or WP_000039424.1 | -
N2-(D-1-carboxylethyl)-L-lysine:NADP+ oxidoreductase (L-lysine-forming) | H2O + Lysopine + NADP+ <-> H+ + L-lysine + NADPH + Pyruvate | cytosol | - | WP_001041316.1 or WP_001041296.1 or WP_000027277.1 or WP_000956243.1 or IK3_RS14940 or IK3_RS06920 or IK3_RS12490 or IK3_RS27355 | -
Lysine 2,3-aminomutase (EC 5.4.3.2) | L-lysine <-> (3S)-3,6-Diaminohexanoate | cytosol | 5.4.3.2 | IK3_RS16210 or WP_000902144.1 | -
lysine decarboxylase | H+ + L-lysine -> 1,5-Diaminopentane + CO2 | cytosol | 4.1.1.18 | WP_001072283.1 or IK3_RS07825 or WP_000084885.1 | -
L-lysine:oxygen 6-oxidoreductase (deaminating) | H2O + L-lysine + O2 -> L-allysine + Hydrogen peroxide + Ammonium | cytosol | - | IK3_RS13270 | -
N6-(L-1,3-Dicarboxypropyl)-L-lysine:NAD+ oxidoreductase | H2O + NAD+ + L-saccharopinate(1-) <-> L-allysine + L-glutamate + H+ + NADH | cytosol | - | WP_000862167.1 | -
L,L-diaminopimelate aminotransferase (irreversible) | L-glutamate + H2O + H+ + 2,3,4,5-Tetrahydrodipicolinate -> LL-2,6-Diaminoheptanedioate + 2-Oxoglutarate | cytosol | - | 1053237.3.1562.peg | -
diaminopimelate epimerase | LL-2,6-Diaminoheptanedioate <-> meso-2,6-Diaminoheptanedioate | cytosol | 5.1.1.7 | WP_000077376.1 or IK3_RS03000 or WP_000361300.1 | -
diaminopimelate decarboxylase | meso-2,6-Diaminoheptanedioate + H+ -> CO2 + L-lysine | cytosol | 4.1.1.20 | 1053237.3.2472_21.peg or 1053237.3.3287_22.peg | -
Acetyl-L,L-diaminopimelate aminotransferase | 2-Oxoglutarate + N6-Acetyl-LL-2,6-diaminoheptanedioate <-> N Acetyl L 2 amino 6 oxopimelate + L-glutamate | cytosol | 2.6.1.- | 1053237.3.1563.peg | -
4-hydroxy-tetrahydrodipicolinate synthase | L-Aspartate 4-semialdehyde + Pyruvate <-> 4-hydroxy-tetrahydrodipicolinate + H2O + H+ | cytosol | - | 1053237.3.1751.peg | -
4-hydroxy-tetrahydrodipicolinate reductase | 4-hydroxy-tetrahydrodipicolinate + H+ + NADH <-> H2O + NAD+ + 2,3,4,5-Tetrahydrodipicolinate | cytosol | - | 1053237.3.4066.peg | -
D-2,6-Diaminohexanoic acid 5,6-aminomutase | D-lysine <-> 2,5-Diaminohexanoate | cytosol | - | WP_001011873.1 or WP_000712951.1 | -
N-acetyl-L,L-diaminopimelate deacetylase irreversible | H2O + N6-Acetyl-LL-2,6-diaminoheptanedioate -> LL-2,6-Diaminoheptanedioate + Acetate | cytosol | - | 1053237.3.613_17.peg | -
D-Lysine:2-oxocarboxylate aminotransferase | 2-Oxocarboxylate + D-lysine <-> 6-amino-2-oxohexanoic acid + D-Amino acid + H+ | cytosol | - | WP_002040014.1 or WP_000648378.1 | -